Biosynthesis of siderophore group nonribosomal peptides in Bacillus cereus (strain B4264)
Subsystem of Path2Models BMID000000141991, a genome-scale metabolic model of Bacillus cereus (strain B4264). It holds 3 reactions and 17 genes.
The model assigns no subsystems; reactions are grouped by the KEGG pathway of their KEGG reaction, so a group may be only a fragment of its pathway. Arrows are two-way because the pipeline did not curate directions.

1. chorismate hydroxymutase (MNXR3070_i), EC 5.4.4.2, 5.4.99.6
   chorismate(2-) <-> isochorismate(2-)  (intracellular)
   Genes: BCB4264_A2334 or BCB4264_A4987 or MetaCyc_GI1K_2316_MONOMER or MetaCyc_GI1K_4941_MONOMER
   KEGG R01717

2. Isochorismate pyruvate-hydrolase (MNXR3071_i), EC 3.3.2.1
   H2O + isochorismate(2-) <-> 2,3-dihydroxy-2,3-dihydrobenzoate + pyruvate  (intracellular)
   Genes: BCB4264_A2336 or MetaCyc_GI1K_22_MONOMER or MetaCyc_GI1K_358_MONOMER or MetaCyc_GI1K_1407_MONOMER or MetaCyc_GI1K_1641_MONOMER or MetaCyc_GI1K_2223_MONOMER or MetaCyc_GI1K_2938_MONOMER or MetaCyc_GI1K_3125_MONOMER or MetaCyc_GI1K_3126_MONOMER or MetaCyc_GI1K_4330_MONOMER or MetaCyc_GI1K_2318_MONOMER
   KEGG R03037

3. 2,3-dihydro-2,3-dihydroxybenzoate:NAD+ oxidoreductase (MNXR1542_i), EC 1.3.1.28
   H(+) + NADH(2-) + 2,3-dihydroxybenzoate <-> 2,3-dihydroxy-2,3-dihydrobenzoate + NAD(+)  (intracellular)
   Genes: BCB4264_A2333 or MetaCyc_GI1K_2315_MONOMER
   KEGG R01505